KBase model GCF_000242595.2: Glycerophospholipid metabolism
Organism: Spirochaeta africana DSM 8902
63 reactions and 10 genes.
The model file names no subsystems; reactions are grouped by the subsystem or pathway that their identifiers have in BiGG, VMH, KEGG or MetaCyc, so a group may be only a fragment of its pathway.

1. Lysophospholipase L1 (2-acylglycerophosphoethanolamine, n-C16:1) (periplasm), EC 3.1.1.5
   H2O + 1-Acyl-sn-glycero-3-phosphoethanolamine hexadec-9-enoyl <=> H+ + Glycerophosphoethanolamine + hexadecenoate  (cytosol)
   Genes: SPIAF_RS14430 and SPIAF_RS05525

2. Lysophospholipase L2 (2-acylglycerophosphoethanolamine, n-C12:0), EC 3.1.1.5
   H2O + 2-Acyl-sn-glycero-3-phosphoethanolamine dodecanoyl <=> H+ + Glycerophosphoethanolamine + ddca  (cytosol)
   Genes: SPIAF_RS14430 and SPIAF_RS05525

3. Lysophospholipase L1 (2-acylglycerophosphoethanolamine, n-C18:1) (periplasm), EC 3.1.1.5
   H2O + L-2-Lysophosphatidylethanolamine <=> H+ + Glycerophosphoethanolamine + octadecenoate  (cytosol)
   Genes: SPIAF_RS14430 and SPIAF_RS05525

4. Lysophospholipase L2 (2-acylglycerophosphoethanolamine, n-C16:0), EC 3.1.1.5
   H2O + 2-Acyl-sn-glycero-3-phosphoethanolamine (n-C16:0) <=> H+ + Palmitate + Glycerophosphoethanolamine  (cytosol)
   Genes: SPIAF_RS14430 and SPIAF_RS05525

5. Lysophospholipase L1 (2-acylglycerophosphotidate, n-C16:0) (periplasm), EC 3.1.1.5
   H2O + 1-hexadecanoyl-sn-glycerol 3-phosphate <=> 2 H+ + Glycerol-3-phosphate + Palmitate  (cytosol)
   Genes: SPIAF_RS14430 and SPIAF_RS05525

6. Lysophospholipase L2 (2-acylglycerophosphotidate, n-C12:0), EC 3.1.1.5
   H2O + 2-dodecanoyl-sn-glycerol 3-phosphate <=> 2 H+ + Glycerol-3-phosphate + ddca  (cytosol)
   Genes: SPIAF_RS14430 and SPIAF_RS05525

7. Lysophospholipase L1 (2-acylglycerophosphotidate, n-C12:0) (periplasm), EC 3.1.1.5
   H2O + 1-dodecanoyl-sn-glycerol 3-phosphate <=> H+ + Glycerol-3-phosphate + ddca  (cytosol)
   Genes: SPIAF_RS14430 and SPIAF_RS05525

8. Lysophospholipase L2 (2-acylglycerophosphotidate, n-C18:1), EC 3.1.1.5
   H2O + 2-octadec-11-enoyl-sn-glycerol 3-phosphate <=> 2 H+ + Glycerol-3-phosphate + octadecenoate  (cytosol)
   Genes: SPIAF_RS14430 and SPIAF_RS05525

9. Glycerophosphodiester phosphodiesterase (Glycerophosphoglycerol), EC 3.1.4.46
   H2O + Glycerophosphoglycerol <=> H+ + Glycerol-3-phosphate + Glycerol  (cytosol)
   Genes: SPIAF_RS13595 and SPIAF_RS13345 and SPIAF_RS12445

10. Lysophospholipase L1 (2-acylglycerophosphotidate, n-C18:1) (periplasm), EC 3.1.1.5
   H2O + 1-octadec-11-enoyl-sn-glycerol 3-phosphate <=> 2 H+ + Glycerol-3-phosphate + octadecenoate  (cytosol)
   Genes: SPIAF_RS14430 and SPIAF_RS05525

11. sn-Glycerol-3-phosphate:NADP+ 2-oxidoreductase, EC 1.1.1.94
   NADP + Glycerol-3-phosphate <=> NADPH + H+ + Glycerone-phosphate  (cytosol)
   Genes: SPIAF_RS01685

12. sn-Glycerol-3-phosphate:NAD+ 2-oxidoreductase, EC 1.1.1.8, 1.1.1.94
   NAD + Glycerol-3-phosphate <=> NADH + H+ + Glycerone-phosphate  (cytosol)
   Genes: SPIAF_RS01685

13. Phosphatidylglycerol synthase (n-C16:0), EC 2.7.8.5
   Glycerol-3-phosphate + CDP-1,2-dihexadecanoylglycerol <=> CMP + Phosphatidylglycerophosphate dihexadecanoyl  (cytosol)
   Genes: SPIAF_RS11195 and SPIAF_RS12880

14. Phosphatidylglycerol synthase (n-C18:1), EC 2.7.8.5
   Glycerol-3-phosphate + CDP-1,2-dioctadec-11-enoylglycerol <=> CMP + Phosphatidylglycerophosphate dioctadec-11-enoyl  (cytosol)
   Genes: SPIAF_RS11195 and SPIAF_RS12880

15. Lysophospholipase L2 (2-acylglycerophosphotidate, n-C18:0), EC 3.1.1.5
   H2O + 2-octadecanoyl-sn-glycerol 3-phosphate <=> 2 H+ + Glycerol-3-phosphate + ocdca  (cytosol)
   Genes: SPIAF_RS14430 and SPIAF_RS05525

16. Lysophospholipase L1 (2-acylglycerophosphotidate, n-C18:0) (periplasm), EC 3.1.1.5
   H2O + 1-octadecanoyl-sn-glycerol 3-phosphate <=> H+ + Glycerol-3-phosphate + ocdca  (cytosol)
   Genes: SPIAF_RS14430 and SPIAF_RS05525

17. Lysophospholipase L2 (2-acylglycerophosphotidate, n-C16:1), EC 3.1.1.5
   H2O + 2-hexadec-9-enoyl-sn-glycerol 3-phosphate <=> 2 H+ + Glycerol-3-phosphate + hexadecenoate  (cytosol)
   Genes: SPIAF_RS14430 and SPIAF_RS05525

18. Phosphatidylglycerol synthase (n-C18:0), EC 2.7.8.5
   Glycerol-3-phosphate + CDP-1,2-dioctadecanoylglycerol <=> CMP + Phosphatidylglycerophosphate dioctadecanoyl  (cytosol)
   Genes: SPIAF_RS11195 and SPIAF_RS12880

19. Lysophospholipase L2 (2-acylglycerophosphotidate, n-C16:0), EC 3.1.1.5
   H2O + 2-hexadecanoyl-sn-glycerol 3-phosphate <=> 2 H+ + Glycerol-3-phosphate + Palmitate  (cytosol)
   Genes: SPIAF_RS14430 and SPIAF_RS05525

20. Phosphatidylglycerol synthase (n-C14:1), EC 2.7.8.5
   Glycerol-3-phosphate + CDP-1,2-ditetradec-7-enoylglycerol <=> CMP + Phosphatidylglycerophosphate ditetradec-7-enoyl  (cytosol)
   Genes: SPIAF_RS11195 and SPIAF_RS12880

21. sn-Glycero-3-phosphoethanolamine glycerophosphohydrolase, EC 3.1.4.2, 3.1.4.46
   H2O + Glycerophosphoethanolamine <=> H+ + Glycerol-3-phosphate + Aminoethanol  (cytosol)
   Genes: SPIAF_RS13595 and SPIAF_RS13345 and SPIAF_RS12445

22. Lysophospholipase L2 (2-acylglycerophosphotidate, n-C14:0), EC 3.1.1.5
   H2O + 2-tetradecanoyl-sn-glycerol 3-phosphate <=> 2 H+ + Glycerol-3-phosphate + Myristic acid  (cytosol)
   Genes: SPIAF_RS14430 and SPIAF_RS05525

23. Phosphatidylglycerol synthase (n-C14:0), EC 2.7.8.5
   Glycerol-3-phosphate + CDP-1,2-ditetradecanoylglycerol <=> CMP + Phosphatidylglycerophosphate ditetradecanoyl  (cytosol)
   Genes: SPIAF_RS11195 and SPIAF_RS12880

24. Lysophospholipase L1 (2-acylglycerophosphotidate, n-C16:1) (periplasm), EC 3.1.1.5
   H2O + 1-hexadec-9-enoyl-sn-glycerol 3-phosphate <=> 2 H+ + Glycerol-3-phosphate + hexadecenoate  (cytosol)
   Genes: SPIAF_RS14430 and SPIAF_RS05525

25. Lysophospholipase L1 (2-acylglycerophosphotidate, n-C14:0) (periplasm), EC 3.1.1.5
   H2O + 1-tetradecanoyl-sn-glycerol 3-phosphate <=> H+ + Glycerol-3-phosphate + Myristic acid  (cytosol)
   Genes: SPIAF_RS14430 and SPIAF_RS05525

26. Phosphatidylglycerol synthase (n-C12:0), EC 2.7.8.5
   Glycerol-3-phosphate + CDP-1,2-didodecanoylglycerol <=> CMP + Phosphatidylglycerophosphate didodecanoyl  (cytosol)
   Genes: SPIAF_RS11195 and SPIAF_RS12880

27. Phosphatidylglycerol synthase (n-C16:1), EC 2.7.8.5
   Glycerol-3-phosphate + CDP-1,2-dihexadec-9-enoylglycerol <=> CMP + Phosphatidylglycerophosphate dihexadec-9-enoyl  (cytosol)
   Genes: SPIAF_RS11195 and SPIAF_RS12880

28. Lysophospholipase L2 (2-acylglycerophosphoethanolamine, n-C14:0), EC 3.1.1.5
   H2O + 2-Acyl-sn-glycero-3-phosphoethanolamine tetradecanoyl <=> H+ + Glycerophosphoethanolamine + Myristic acid  (cytosol)
   Genes: SPIAF_RS14430 and SPIAF_RS05525

29. Lysophospholipase L2 (2-acylglycerophosphoethanolamine, n-C18:1), EC 3.1.1.5
   H2O + 2-Acyl-sn-glycero-3-phosphoethanolamine octadec-11-enoyl <=> H+ + Glycerophosphoethanolamine + octadecenoate  (cytosol)
   Genes: SPIAF_RS14430 and SPIAF_RS05525

30. Lysophospholipase L2 (2-acylglycerophosphoethanolamine, n-C18:0), EC 3.1.1.5
   H2O + 2-Acyl-sn-glycero-3-phosphoethanolamine (n-C18:0) <=> H+ + Glycerophosphoethanolamine + ocdca  (cytosol)
   Genes: SPIAF_RS14430 and SPIAF_RS05525

31. Lysophospholipase L1 (2-acylglycerophosphoethanolamine, n-C14:0) (periplasm), EC 3.1.1.5
   H2O + 1-Acyl-sn-glycero-3-phosphoethanolamine tetradecanoyl <=> H+ + Glycerophosphoethanolamine + Myristic acid  (cytosol)
   Genes: SPIAF_RS14430 and SPIAF_RS05525

32. Lysophospholipase L1 (2-acylglycerophosphoethanolamine, n-C12:0) (periplasm), EC 3.1.1.5
   H2O + 1-Acyl-sn-glycero-3-phosphoethanolamine dodecanoyl <=> H+ + Glycerophosphoethanolamine + ddca  (cytosol)
   Genes: SPIAF_RS14430 and SPIAF_RS05525

33. Lysophospholipase L1 (2-acylglycerophosphoethanolamine, n-C16:0) (periplasm), EC 3.1.1.5
   H2O + 1-Acyl-sn-glycero-3-phosphoethanolamine hexadecanoyl <=> H+ + Palmitate + Glycerophosphoethanolamine  (cytosol)
   Genes: SPIAF_RS14430 and SPIAF_RS05525

34. Lysophospholipase L1 (2-acylglycerophosphoglycerol, n-C16:0) (periplasm), EC 3.1.1.5
   H2O + 1-Acyl-sn-glycero-3-phosphoglycerol hexadecanoyl <=> H+ + Palmitate + Glycerophosphoglycerol  (cytosol)
   Genes: SPIAF_RS14430 and SPIAF_RS05525

35. Lysophospholipase L2 (2-acylglycerophosphoglycerol, n-C16:0), EC 3.1.1.5
   H2O + 2-Acyl-sn-glycero-3-phosphoglycerol hexadecanoyl <=> H+ + Palmitate + Glycerophosphoglycerol  (cytosol)
   Genes: SPIAF_RS14430 and SPIAF_RS05525

36. Lysophospholipase L1 (2-acylglycerophosphoglycerol, n-C16:1) (periplasm), EC 3.1.1.5
   H2O + 1-Acyl-sn-glycero-3-phosphoglycerol hexadec-9-enoyl <=> H+ + Glycerophosphoglycerol + hexadecenoate  (cytosol)
   Genes: SPIAF_RS14430 and SPIAF_RS05525

37. Lysophospholipase L2 (2-acylglycerophosphoglycerol, n-C12:0), EC 3.1.1.5
   H2O + 2-Acyl-sn-glycero-3-phosphoglycerol dodecanoyl <=> H+ + ddca + Glycerophosphoglycerol  (cytosol)
   Genes: SPIAF_RS14430 and SPIAF_RS05525

38. Lysophospholipase L1 (2-acylglycerophosphoglycerol, n-C12:0) (periplasm), EC 3.1.1.5
   H2O + 1-Acyl-sn-glycero-3-phosphoglycerol dodecanoyl <=> H+ + ddca + Glycerophosphoglycerol  (cytosol)
   Genes: SPIAF_RS14430 and SPIAF_RS05525

39. Lysophospholipase L1 (2-acylglycerophosphoglycerol, n-C18:0) (periplasm), EC 3.1.1.5
   H2O + 1-Acyl-sn-glycero-3-phosphoglycerol octadecanoyl <=> H+ + ocdca + Glycerophosphoglycerol  (cytosol)
   Genes: SPIAF_RS14430 and SPIAF_RS05525

40. Lysophospholipase L2 (2-acylglycerophosphoglycerol, n-C18:0), EC 3.1.1.5
   H2O + 2-Acyl-sn-glycero-3-phosphoglycerol octadecanoyl <=> H+ + ocdca + Glycerophosphoglycerol  (cytosol)
   Genes: SPIAF_RS14430 and SPIAF_RS05525

41. Phospholipase A2 (phosphatidylglycerol, n-C18:0) (periplasm), EC 3.1.1.4
   H+ + ocdca + 1-Acyl-sn-glycero-3-phosphoglycerol octadecanoyl => H2O + Phosphatidylglycerol dioctadecanoyl  (cytosol)

42. Phospholipase A2 (phosphatidylethanolamine, n-C18:0) (periplasm), EC 3.1.1.4
   3 H+ + ocdca + L-2-Lysophosphatidylethanolamine => H2O + phosphatidylethanolamine dioctadecanoyl  (cytosol)

43. Lysophospholipase L1 (2-acylglycerophosphoglycerol, n-C14:1) (periplasm), EC 3.1.1.5
   H2O + 1-Acyl-sn-glycero-3-phosphoglycerol tetradec-7-enoyl <=> H+ + Glycerophosphoglycerol + tetradecenoate  (cytosol)
   Genes: SPIAF_RS14430 and SPIAF_RS05525

44. Lysophospholipase L2 (2-acylglycerophosphoglycerol, n-C14:0), EC 3.1.1.5
   H2O + 2-Acyl-sn-glycero-3-phosphoglycerol tetradecanoyl <=> H+ + Glycerophosphoglycerol + Myristic acid  (cytosol)
   Genes: SPIAF_RS14430 and SPIAF_RS05525

45. Lysophospholipase L2 (2-acylglycerophosphoglycerol, n-C18:1), EC 3.1.1.5
   H2O + 2-Acyl-sn-glycero-3-phosphoglycerol octadec-11-enoyl <=> H+ + Glycerophosphoglycerol + octadecenoate  (cytosol)
   Genes: SPIAF_RS14430 and SPIAF_RS05525

46. Lysophospholipase L1 (2-acylglycerophosphoglycerol, n-C14:0) (periplasm), EC 3.1.1.5
   H2O + 1-Acyl-sn-glycero-3-phosphoglycerol tetradecanoyl <=> H+ + Glycerophosphoglycerol + Myristic acid  (cytosol)
   Genes: SPIAF_RS14430 and SPIAF_RS05525

47. Lysophospholipase L1 (2-acylglycerophosphoglycerol, n-C18:1) (periplasm), EC 3.1.1.5
   H2O + 1-Acyl-sn-glycero-3-phosphoglycerol octadec-11-enoyl <=> H+ + Glycerophosphoglycerol + octadecenoate  (cytosol)
   Genes: SPIAF_RS14430 and SPIAF_RS05525

48. Lysophospholipase L2 (2-acylglycerophosphoglycerol, n-C16:1), EC 3.1.1.5
   H2O + 2-Acyl-sn-glycero-3-phosphoglycerol hexadec-9-enoyl <=> H+ + Glycerophosphoglycerol + hexadecenoate  (cytosol)
   Genes: SPIAF_RS14430 and SPIAF_RS05525

49. Lysophospholipase L2 (2-acylglycerophosphoethanolamine, n-C16:1), EC 3.1.1.5
   H2O + 2-Acyl-sn-glycero-3-phosphoethanolamine hexadec-9-enoyl <=> H+ + Glycerophosphoethanolamine + hexadecenoate  (cytosol)
   Genes: SPIAF_RS14430 and SPIAF_RS05525

50. Lysophospholipase L1 (2-acylglycerophosphoethanolamine, n-C14:1) (periplasm), EC 3.1.1.5
   H2O + 1-Acyl-sn-glycero-3-phosphoethanolamine tetradec-7-enoyl <=> H+ + Glycerophosphoethanolamine + tetradecenoate  (cytosol)
   Genes: SPIAF_RS14430 and SPIAF_RS05525

51. 1-tetradecanoyl-sn-glycerol 3-phosphate O-acyltransferase (n-C14:0), EC 2.3.1.51
   H+ + Myristoyl-ACP + 1-tetradecanoyl-sn-glycerol 3-phosphate => ACP + 1,2-ditetradecanoyl-sn-glycerol 3-phosphate  (cytosol)
   Genes: SPIAF_RS12420 and SPIAF_RS05200

52. 1-tetradecanoyl-sn-glycerol 3-phosphate O-acyltransferase (n-C12:0), EC 2.3.1.51
   H+ + Dodecanoyl-ACP + 1-dodecanoyl-sn-glycerol 3-phosphate => ACP + 1,2-didodecanoyl-sn-glycerol 3-phosphate  (cytosol)
   Genes: SPIAF_RS12420 and SPIAF_RS05200

53. sn-Glycero-3-phosphocholine glycerophosphohydrolase, EC 3.1.4.2, 3.1.4.46
   H2O + Glycerophosphocholine => H+ + Glycerol-3-phosphate + Choline  (cytosol)
   Genes: SPIAF_RS13595 and SPIAF_RS13345 and SPIAF_RS12445

54. 1-hexadecanoyl-sn-glycerol 3-phosphate O-acyltransferase (n-C16:0), EC 2.3.1.51
   H+ + Palmitoyl-ACP + 1-hexadecanoyl-sn-glycerol 3-phosphate => ACP + 1,2-dihexadecanoyl-sn-glycerol 3-phosphate  (cytosol)
   Genes: SPIAF_RS12420 and SPIAF_RS05200

55. Lysophospholipase L1 (2-acylglycerophosphotidate, n-C14:1) (periplasm), EC 3.1.1.5
   H2O + 1-tetradec-7-enoyl-sn-glycerol 3-phosphate => 2 H+ + Glycerol-3-phosphate + tetradecenoate  (cytosol)
   Genes: SPIAF_RS14430 and SPIAF_RS05525

56. 1-tetradec-7-enoyl-sn-glycerol 3-phosphate O-acyltransferase (n-C14:1), EC 2.3.1.51
   H+ + Tetradecenoyl-ACP + 1-tetradec-7-enoyl-sn-glycerol 3-phosphate => ACP + 1,2-ditetradec-7-enoyl-sn-glycerol 3-phosphate  (cytosol)
   Genes: SPIAF_RS12420 and SPIAF_RS05200

57. Lysophospholipase L2 (2-acylglycerophosphoglycerol, n-C14:1), EC 3.1.1.5
   H2O + 2-Acyl-sn-glycero-3-phosphoglycerol tetradec-7-enoyl => H+ + Glycerophosphoglycerol + tetradecenoate  (cytosol)
   Genes: SPIAF_RS14430 and SPIAF_RS05525

58. 1-octadec-7-enoyl-sn-glycerol 3-phosphate O-acyltransferase (n-C18:1), EC 2.3.1.51
   H+ + Octadecenoyl-ACP + 1-octadec-11-enoyl-sn-glycerol 3-phosphate => ACP + 1,2-dioctadec-11-enoyl-sn-glycerol 3-phosphate  (cytosol)
   Genes: SPIAF_RS12420 and SPIAF_RS05200

59. Lysophospholipase L2 (2-acylglycerophosphoethanolamine, n-C14:1), EC 3.1.1.5
   H2O + 2-Acyl-sn-glycero-3-phosphoethanolamine tetradec-7-enoyl => H+ + Glycerophosphoethanolamine + tetradecenoate  (cytosol)
   Genes: SPIAF_RS14430 and SPIAF_RS05525

60. 1-octadecanoyl-sn-glycerol 3-phosphate O-acyltransferase (n-C18:0), EC 2.3.1.51
   2 H+ + Octadecanoyl-ACP + 1-octadecanoyl-sn-glycerol 3-phosphate => ACP + 1,2-dioctadecanoyl-sn-glycerol 3-phosphate  (cytosol)
   Genes: SPIAF_RS12420 and SPIAF_RS05200

61. 1-hexadec-7-enoyl-sn-glycerol 3-phosphate O-acyltransferase (n-C16:1), EC 2.3.1.51
   H+ + Hexadecenoyl-ACP + 1-hexadec-9-enoyl-sn-glycerol 3-phosphate => ACP + 1,2-dihexadec-9-enoyl-sn-glycerol 3-phosphate  (cytosol)
   Genes: SPIAF_RS12420 and SPIAF_RS05200

62. Lysophospholipase L1 (2-acylglycerophosphoethanolamine, n-C18:0) (periplasm), EC 3.1.1.5
   H2O + H+ + L-2-Lysophosphatidylethanolamine => Glycerophosphoethanolamine + ocdca  (cytosol)
   Genes: SPIAF_RS14430 and SPIAF_RS05525

63. Lysophospholipase L2 (2-acylglycerophosphotidate, n-C14:1), EC 3.1.1.5
   H2O + 2-tetradec-7-enoyl-sn-glycerol 3-phosphate => 2 H+ + Glycerol-3-phosphate + tetradecenoate  (cytosol)
   Genes: SPIAF_RS14430 and SPIAF_RS05525

Genes: SPIAF_RS14430, SPIAF_RS05525, SPIAF_RS12420, SPIAF_RS05200, SPIAF_RS13595, SPIAF_RS13345, SPIAF_RS12445, SPIAF_RS01685, SPIAF_RS11195, SPIAF_RS12880